Rectum.out.p_ctg.gfa.seq.fa.len.circular.fa.143 (ParkinsonLab/ChickenGIT_modeling): beta-alanine degradation II
Organism: an organism or community that the file does not name
3 reactions and 1 gene.

1. 3-Oxopropanoate:NAD+ oxidoreductase (decarboxylating, CoA-acetylating), EC 1.2.1.18
   NAD + CoA + 3-Oxopropanoate -> NADH + Acetyl-CoA + CO2  (cytosol)
   Genes: Rectum_out_p_ctg_gfa_seq_fa_len_circular_806276_804822

2. 3-Oxopropanoate:NADP+ oxidoreductase (decarboxylating, CoA-acetylating), EC 1.2.1.18
   CoA + NADP + 3-Oxopropanoate -> Acetyl-CoA + NADPH + CO2  (cytosol)
   Genes: Rectum_out_p_ctg_gfa_seq_fa_len_circular_806276_804822

3. 3-oxopropanoate:NADP+ oxidoreductase (CoA-malonylating), EC 1.2.1.18
   CoA + NADP + 3-Oxopropanoate <-> H+ + NADPH + Malonyl-CoA  (cytosol)
   Genes: Rectum_out_p_ctg_gfa_seq_fa_len_circular_806276_804822